One subsystem of EMBL GEMs Leuconostoc lactis WiKim40, a genome-scale metabolic model of Leuconostoc lactis WiKim40: 34 reactions and 19 genes.
The model file names no subsystems; reactions are grouped by the subsystem or pathway that their identifiers have in BiGG, VMH, KEGG or MetaCyc, so a group may be only a fragment of its pathway.

reaction | equation | compartment | EC | gene rule | PMID
4 aminobutyrate reversible transport in via proton symport | 4-Aminobutanoate [extracellular space] + H+ [extracellular space] <=> 4-Aminobutanoate [cytosol] + H+ [cytosol] | several | - | - | -
Acetaldehyde reversible transport | Acetaldehyde [extracellular space] <=> Acetaldehyde [cytosol] | several | - | none (spontaneous) | -
L alanine reversible transport via proton symport | L-Alanine [extracellular space] + H+ [extracellular space] <=> L-Alanine [cytosol] + H+ [cytosol] | several | - | FGL83_RS00710 [WP_048699975_1] | -
D arabinose reversible transport | D Arabinose [extracellular space] <=> D Arabinose [cytosol] | several | - | - | -
L arganine reversible transport via proton symport | L-Arginine [extracellular space] + H+ [extracellular space] => L-Arginine [cytosol] + H+ [cytosol] | several | - | FGL83_RS02430 [WP_029510362_1] | -
Butyrate transport via proton symport, reversible | Butyrate (n-C4:0) [extracellular space] + H+ [extracellular space] <=> Butyrate (n-C4:0) [cytosol] + H+ [cytosol] | several | - | - | -
CO2 transporter via diffusion | CO2 [extracellular space] <=> CO2 [cytosol] | several | - | none (spontaneous) | -
Cytidine transport in via sodium symport | Cytidine [extracellular space] + Sodium [extracellular space] => Cytidine [cytosol] + Sodium [cytosol] | several | - | WP_068851416.1 | -
M-diaminopimelic acid ABC transport | ATP [cytosol] + H2O [cytosol] + Meso-2,6-Diaminoheptanedioate [extracellular space] => Meso-2,6-Diaminoheptanedioate [cytosol] + ADP [cytosol] + H+ [cytosol] + Phosphate [cytosol] | several | - | - | -
Ethanolamine transport via diffusion  extracellular | Ethanolamine [extracellular space] <=> Ethanolamine [cytosol] | several | - | - | -
Glyceraldehyde facilitated diffusion | D-Glyceraldehyde [extracellular space] <=> D-Glyceraldehyde [cytosol] | several | - | larD [WP_029509160_1] | -
Glycerol transport via channel | Glycerol [cytosol] <=> Glycerol [extracellular space] | several | - | larD [WP_029509160_1] | -
Glycine reversible transport via proton symport | Glycine [extracellular space] + H+ [extracellular space] <=> Glycine [cytosol] + H+ [cytosol] | several | - | FGL83_RS00710 [WP_048699975_1] or WP_068850522.1 or FGL83_RS03735 [WP_068851422_1] | -
Guanine reversible transport via proton symport | Guanine [extracellular space] + H+ [extracellular space] => Guanine [cytosol] + H+ [cytosol] | several | - | WP_068850447.1 or WP_068852277.1 | -
H2O transport via diffusion | H2O [extracellular space] <=> H2O [cytosol] | several | - | none (spontaneous) | -
H2St | Hydrogen sulfide [extracellular space] <=> Hydrogen sulfide [cytosol] | several | - | none (spontaneous) | -
Hypoxanthine reversible transport via proton symport | H+ [extracellular space] + Hypoxanthine [extracellular space] => H+ [cytosol] + Hypoxanthine [cytosol] | several | - | WP_068850447.1 or WP_068852277.1 | -
Potassium reversible transport  via proton symport | H+ [extracellular space] + Potassium [extracellular space] => H+ [cytosol] + Potassium [cytosol] | several | - | FGL83_RS03690 [WP_019040086_1] or WP_068849795.1 | -
Lactose transport via proton symport | H+ [extracellular space] + Lactose [extracellular space] <=> H+ [cytosol] + Lactose [cytosol] | several | - | WP_014335304.1 | -
L lysine reversible transport via proton symport | H+ [extracellular space] + L-Lysine [extracellular space] => H+ [cytosol] + L-Lysine [cytosol] | several | - | FGL83_RS02510 [WP_048700396_1] | -
Sodium proton antiporter  HNA is 11 | Sodium [cytosol] + H+ [extracellular space] => H+ [cytosol] + Sodium [extracellular space] | several | - | FGL83_RS03125 [WP_068851159_1] or WP_068851950.1 | -
Sodium proton antiporter (H:NA is 1.5) | 2 Sodium [cytosol] + 3 H+ [extracellular space] => 3 H+ [cytosol] + 2 Sodium [extracellular space] | several | - | WP_068850528.1 | -
Ammonia reversible transport | Ammonium [extracellular space] <=> Ammonium [cytosol] | several | - | WP_068849941.1 (can also be spontaneous) | -
NMN permease | NMN [extracellular space] => NMN [cytosol] | several | - | WP_068852956.1 | -
O2 transport  diffusion | O2 [extracellular space] <=> O2 [cytosol] | several | - | none (spontaneous) | -
L proline reversible transport via proton symport | H+ [extracellular space] + L-Proline [extracellular space] <=> H+ [cytosol] + L-Proline [cytosol] | several | - | FGL83_RS03735 [WP_068851422_1] | -
Putrescine/ornithine antiporter | Ornithine [cytosol] + Putrescine [extracellular space] <=> Putrescine [cytosol] + Ornithine [extracellular space] | several | - | WP_029509556.1 | -
Spermidine transport out via proton antiport | Spermidine [cytosol] + H+ [extracellular space] => H+ [cytosol] + Spermidine [extracellular space] | several | - | WP_068851697.1 | -
Succinate transport via proton symport | H+ [extracellular space] + Succinate [extracellular space] <=> H+ [cytosol] + Succinate [cytosol] | several | - | - | -
Thymidine transport in via sodium symport | Sodium [extracellular space] + Thymidine [extracellular space] => Sodium [cytosol] + Thymidine [cytosol] | several | - | WP_068851416.1 | -
Thiamine transport in via proton symport | H+ [extracellular space] + Thiamin [extracellular space] => H+ [cytosol] + Thiamin [cytosol] | several | - | - | -
Urea transport via facilitate diffusion | Urea [extracellular space] <=> Urea [cytosol] | several | - | larD [WP_029509160_1] | -
Uridine transport in via sodium symport | Sodium [extracellular space] + Uridine [extracellular space] => Sodium [cytosol] + Uridine [cytosol] | several | - | WP_068851416.1 | -
Xanthosine transport in via proton symport | H+ [extracellular space] + Xanthosine [extracellular space] <=> H+ [cytosol] + Xanthosine [cytosol] | several | - | - | -

Subsystem: Transport, extracellular